Lipoic acid metabolism in Yersinia enterocolitica subsp. palearctica serotype O:9 / biotype 3 (strain 105.5R(r))
Subsystem of Path2Models BMID000000140565, a genome-scale metabolic model of Yersinia enterocolitica subsp. palearctica serotype O:9 / biotype 3 (strain 105.5R(r)). It holds 6 reactions and 3 genes.
The model assigns no subsystems; reactions are grouped by the KEGG pathway of their KEGG reaction, so a group may be only a fragment of its pathway. Arrows are two-way because the pipeline did not curate directions.

reaction | equation | compartment | EC | gene rule | PMID
R07771 | AMP + a [lipoyl-carrier protein] N6-lipoyl-L-lysine <=> lipoyl-AMP(1-) + apoprotein | intracellular | 2.7.7.63 | YE105_C2009 | -
ATP:lipoate adenylyltransferase | H(+) + lipoate + ATP <=> diphosphate(3-) + lipoyl-AMP(1-) | intracellular | 2.7.7.63 | YE105_C2009 | -
lipoyl-[acp]:protein N6-lipoyltransferase | holo-[acyl-carrier protein] + a [lipoyl-carrier protein] N6-lipoyl-L-lysine <=> Lipoyl-[acp] + apoprotein | intracellular | 2.3.1.181 | YE105_C1230 | -
octanoyl-[acp]:sulfur sulfurtransferase | 2 5'-deoxyadenosine + 2 L-methionine zwitterion + Lipoyl-[acp] <=> 2 S-adenosyl-L-methionine + 2 a sulfur acceptor + octanoyl-[acyl-carrier protein] | intracellular | 2.8.1.8 | YE105_C1229 | -
protein N6-(octanoyl)lysine:sulfur sulfurtransferase | 2 5'-deoxyadenosine + 2 L-methionine zwitterion + a [lipoyl-carrier protein] N6-lipoyl-L-lysine <=> 2 S-adenosyl-L-methionine + Protein N6-(octanoyl)lysine + 2 a sulfur acceptor | intracellular | 2.8.1.8 | YE105_C1229 | -
octanoyl-[acp]:protein N6-octanoyltransferase | apoprotein + octanoyl-[acyl-carrier protein] <=> Protein N6-(octanoyl)lysine + holo-[acyl-carrier protein] | intracellular | 2.3.1.181 | YE105_C1230 | -